Pyrimidine catabolism in an organism or community that the file does not name
Subsystem of Skeletal Muscle ['T1(81436)'] (ACabbia/tissueModels-distance), a genome-scale metabolic model of an organism or community that the file does not name. It holds 9 reactions and 9 genes.
The model file names no subsystems; reactions are grouped by the subsystem or pathway that their identifiers have in BiGG, VMH, KEGG or MetaCyc, so a group may be only a fragment of its pathway.

reaction | equation | compartment | EC | gene rule | PMID
2DR1PP: 2-deoxy-D-ribose 1-phosphate phosphorylase | 2-deoxy-D-ribofuranose 1-phosphate(2-) + H2O => 2-deoxy-D-ribose + phosphate | cytoplasm | - | - | -
D3AIBTm: D-3-Amino-isobutanoate:pyruvate aminotransferase, mitochondrial | (R)-3-aminoisobutyric acid + pyruvate <=> 2-methyl-3-oxopropanoate + L-alanine | mitochondrion | 2.6.1.40 | HGNC:14412 | -
r0483: (R)-3-Amino-2-methylpropanoate:2-oxoglutarate aminotransferase EC:2.6.1.22 | (R)-3-aminoisobutyric acid + 2-oxoglutarate(2-) <=> 2-methyl-3-oxopropanoate + L-glutamate(1-) | mitochondrion | - | HGNC:23 | -
DHPM1: dihydropyrimidinase (5,6-dihydrouracil) | 5,6-dihydrouracil + H2O => N-carbamoyl-beta-alaninate + H+ | cytoplasm | 3.5.2.2 | HGNC:3013 or HGNC:3014 or HGNC:3015 | -
UPPN: b-ureidopropionase | N-carbamoyl-beta-alaninate + H2O + 2 H+ => beta-alanine + CO2 + ammonium | cytoplasm | 3.5.1.6 | HGNC:16297 | -
DURAD: dihydrouracil dehydrogenase (NADP) | 5,6-dihydrouracil + NADP(3-) <=> H+ + NADPH(4-) + uracil | cytoplasm | 1.3.1.2 | HGNC:3012 | -
r0166: Uridine triphosphate pyrophosphohydrolase Pyrimidine metabolism EC:3.6.1.19 | H2O + UTP(4-) => H+ + diphosphate(3-) + UMP(2-) | extracellular space | 3.6.1.8, 3.6.1.9 | HGNC:6176 | -
r0410: 2-Deoxyguanosine 5-triphosphate pyrophosphohydrolase Purine metabolism EC:3.6.1.19 | dGTP + H2O <=> dGMP(2-) + H+ + diphosphate(3-) | extracellular space | 3.6.1.-, 3.6.1.19, 3.6.1.9 | HGNC:6176 | -
r0377: ATP:deoxycitidine 5-phosphotransferase Pyrimidine metabolism EC:2.7.1.74 | ATP(4-) + 2'-deoxycytidine => ADP(3-) + dCMP(2-) + H+ | cytoplasm | - | HGNC:2704 | -